Lactobacillus plantarum strain FBR6 (Tjmoutinho/Lactobacillus): Arginine and proline metabolism
Organism: Lactiplantibacillus plantarum
20 reactions and 18 genes.
The model file names no subsystems; reactions are grouped by the subsystem or pathway that their identifiers have in BiGG, VMH, KEGG or MetaCyc, so a group may be only a fragment of its pathway.

- H2O + H+ + Creatinine <=> NH3 + N-Methylhydantoin in the cytosol. Creatinine iminohydrolase (EC 3.5.4.1, 3.5.4.21), encoded by 1590_._198_._peg_._2408 or 1590_._198_._peg_._775.
- NH3 + 2,5-Dioxopentanoate => H2O + H+ + 1-Pyrroline-4-hydroxy-2-carboxylate in the cytosol. 1-Pyrroline-4-hydroxy-2-carboxylate aminohydrolase (decyclizing) (EC 3.5.4.22), encoded by 1590_._198_._peg_._2406.
- H2O + NADP + gamma-glutamyl-gamma-butyraldehyde => NADPH + 2 H+ + gamma-Glutamyl-GABA in the cytosol. gamma-glutamyl-gamma aminobutyric acid dehydrogenase (EC 1.2.1.-), encoded by 1590_._198_._peg_._1751.
- 2-Oxoglutarate + N-Acetylornithine <=> L-Glutamate + 2-Acetamido-5-oxopentanoate in the cytosol. N2-Acetyl-L-ornithine:2-oxoglutarate aminotransferase (EC 2.6.1.11), encoded by 1590_._198_._peg_._1665.
- ATP + L-Glutamate <=> ADP + L-Glutamyl 5-phosphate in the cytosol. ATP:L-glutamate 5-phosphotransferase (EC 2.7.2.11), encoded by 1590_._198_._peg_._2024.
- NADPH + H+ + L-Glutamyl 5-phosphate => NADP + Phosphate + L-Glutamate5-semialdehyde in the cytosol. L-glutamate-5-semialdehyde:NADP+ 5-oxidoreductase (phosphorylating) (EC 1.2.1.41), encoded by 1590_._198_._peg_._2025.
- L-Glutamate5-semialdehyde => H2O + H+ + 1-Pyrroline-5-carboxylate in the cytosol. L-glutamate 5-semialdehyde dehydratase (spontaneous), no gene assigned.
- NADP + L-Proline <=> NADPH + 2 H+ + 1-Pyrroline-5-carboxylate in the cytosol. L-Proline:NADP+ 5-oxidoreductase (EC 1.5.1.2), encoded by 1590_._198_._peg_._1076.
- NAD + L-Proline <=> NADH + 2 H+ + 1-Pyrroline-5-carboxylate in the cytosol. L-Proline:NAD+ 5-oxidoreductase (EC 1.5.1.2), encoded by 1590_._198_._peg_._1076.
- Acetyl-CoA + L-Glutamate => CoA + H+ + N-Acetyl-L-glutamate in the cytosol. Acetyl-CoA:L-glutamate N-acetyltransferase (EC 2.3.1.1), encoded by 1590_._198_._peg_._1663.
- L-Glutamate + N-Acetylornithine <=> Ornithine + N-Acetyl-L-glutamate in the cytosol. N2-Acetyl-L-ornithine:L-glutamate N-acetyltransferase (EC 2.3.1.35), encoded by 1590_._198_._peg_._1663.
- Ornithine + H+ => CO2 + Putrescine in the cytosol. L-ornithine carboxy-lyase (putrescine-forming) (EC 4.1.1.17), encoded by 1590_._198_._peg_._309.
- L-Arginine + GABA <=> Ornithine + 4-Guanidinobutanoate in the cytosol. L-Arginine:4-aminobutanoate amidinotransferase (EC 2.1.4.1), encoded by 1590_._198_._peg_._1882 or 1590_._198_._peg_._1945.
- Ornithine + Carbamoylphosphate => Phosphate + H+ + Citrulline in the cytosol. Carbamoyl-phosphate:L-ornithine carbamoyltransferase (EC 2.1.3.3), encoded by 1590_._198_._peg_._1666.
- ATP + N-Acetyl-L-glutamate <=> ADP + n-acetylglutamyl-phosphate in the cytosol. ATP:N-acetyl-L-glutamate 5-phosphotransferase (EC 2.7.2.8), encoded by 1590_._198_._peg_._1664 or 1590_._198_._peg_._1664.
- NADPH + H+ + n-acetylglutamyl-phosphate => NADP + Phosphate + 2-Acetamido-5-oxopentanoate in the cytosol. N-acetyl-L-glutamate-5-semialdehyde:NADP+ 5-oxidoreductase (phosphrylating) (EC 1.2.1.38), encoded by 1590_._198_._peg_._1662.
- H2O + 4-Guanidinobutanamide => NH3 + 4-Guanidinobutanoate in the cytosol. 4-Guanidinobutanamide amidohydrolase (EC 3.5.1.4), encoded by 1590_._198_._peg_._3106.
- Carbamoylphosphate + N-Acetylornithine => Phosphate + H+ + N-Acetyl-L-citrulline in the cytosol. carbamoyl-phosphate:N2-acetyl-L-ornithine carbamoyltransferase (EC 2.1.3.9), encoded by 1590_._198_._peg_._1881 or 1590_._198_._peg_._3030.
- H2O + NAD + 4-Aminobutanal => NADH + 2 H+ + GABA in the cytosol. 4-aminobutanal:NAD+ 1-oxidoreductase (EC 1.2.1.-, 1.2.1.19, 1.2.1.3), encoded by 1590_._198_._peg_._1751.
- H2O + NAD + gamma-glutamyl-gamma-butyraldehyde => NADH + 2 H+ + gamma-Glutamyl-GABA in the cytosol. rxn05126 (EC 1.2.1.-), encoded by 1590_._198_._peg_._1751.

Genes: 1590_._198_._peg_._2024, 1590_._198_._peg_._1663, 1590_._198_._peg_._2408, 1590_._198_._peg_._775, 1590_._198_._peg_._309, 1590_._198_._peg_._2406, 1590_._198_._peg_._1751, 1590_._198_._peg_._1665, 1590_._198_._peg_._3106, 1590_._198_._peg_._1664, 1590_._198_._peg_._1076, 1590_._198_._peg_._1881, 1590_._198_._peg_._3030, 1590_._198_._peg_._1882, 1590_._198_._peg_._1945, 1590_._198_._peg_._2025, 1590_._198_._peg_._1662, 1590_._198_._peg_._1666